OptFlux repository model iJO1366: Transport, Inner Membrane (part 2 of 2)
Organism: Escherichia coli str. K-12 substr. MG1655
332 reactions and 248 genes.

173. h2s transport (periplasm) (H2St1pp)
   Hydrogen sulfide [cytoplasm] → Hydrogen sulfide [periplasm]
   Genes: none (spontaneous)

174. hydrogen transport diffusion (periplasm) (H2tpp)
   H2 [periplasm] ⇌ H2 [cytoplasm]
   Genes: none (spontaneous)

175. 3-hydroxycinnamic acid transport via proton symport, reversible (periplasm) (HCINNMt2rpp)
   3-hydroxycinnamic acid [periplasm] + H+ [periplasm] ⇌ 3-hydroxycinnamic acid [cytoplasm] + H+ [cytoplasm]
   Genes: mhpT

176. hexanoate transport via proton symport, reversible (periplasm) (HEXt2rpp)
   H+ [periplasm] + Hexanoate (n-C6:0) [periplasm] ⇌ H+ [cytoplasm] + Hexanoate (n-C6:0) [cytoplasm]
   Genes: atoE

177. L-histidine transport via ABC system (periplasm) (HISabcpp), EC 3.6.3.21
   ATP [cytoplasm] + H2O [cytoplasm] + L-Histidine [periplasm] → ADP [cytoplasm] + H+ [cytoplasm] + L-Histidine [cytoplasm] + Phosphate [cytoplasm]
   Genes: hisJ and hisM and hisP and hisQ

178. L-histidine reversible transport via proton symport (periplasm) (HISt2rpp)
   H+ [periplasm] + L-Histidine [periplasm] ⇌ H+ [cytoplasm] + L-Histidine [cytoplasm]
   Genes: aroP

179. L-homoserineserine efflux via proton symport (HOMt2pp)
   L-Homoserine [cytoplasm] + H+ [periplasm] → H+ [cytoplasm] + L-Homoserine [periplasm]
   Genes: rhtA or rhtB

180. 3-(3-hydroxyphenyl)propionate transport via proton symport, reversible (periplasm) (HPPPNt2rpp)
   3-(3-hydroxy-phenyl)propionate [periplasm] + H+ [periplasm] ⇌ 3-(3-hydroxy-phenyl)propionate [cytoplasm] + H+ [cytoplasm]
   Genes: mhpT

181. Hypoxanthine transport (periplasm) (HYXNtpp)
   Hypoxanthine [periplasm] ⇌ Hypoxanthine [cytoplasm]

182. L-idonate transport via proton symport, reversible (periplasm) (IDONt2rpp), EC 3.6.3
   H+ [periplasm] + L-Idonate [periplasm] ⇌ H+ [cytoplasm] + L-Idonate [cytoplasm]
   Genes: idnT

183. L-isoleucine transport via ABC system (periplasm) (ILEabcpp)
   ATP [cytoplasm] + H2O [cytoplasm] + L-Isoleucine [periplasm] → ADP [cytoplasm] + H+ [cytoplasm] + L-Isoleucine [cytoplasm] + Phosphate [cytoplasm]
   Genes: livF and livG and livH and livJ and livM

184. L-isoleucine reversible transport via proton symport (periplasm) (ILEt2rpp)
   H+ [periplasm] + L-Isoleucine [periplasm] ⇌ H+ [cytoplasm] + L-Isoleucine [cytoplasm]
   Genes: brnQ

185. Na+/myo-inositol symporter (periplasm) (INOSTt4pp)
   myo-Inositol [periplasm] + Sodium [periplasm] → myo-Inositol [cytoplasm] + Sodium [cytoplasm]
   Genes: yidK

186. inosine transport in via proton symport (periplasm) (INSt2pp)
   H+ [periplasm] + Inosine [periplasm] → H+ [cytoplasm] + Inosine [cytoplasm]
   Genes: nupG

187. inosine transport in via proton symport, reversible (periplasm) (INSt2rpp)
   H+ [periplasm] + Inosine [periplasm] ⇌ H+ [cytoplasm] + Inosine [cytoplasm]
   Genes: xapB

188. isethionate transport via ABC system (periplasm) (ISETACabcpp)
   ATP [cytoplasm] + H2O [cytoplasm] + Isethionic acid [periplasm] → ADP [cytoplasm] + H+ [cytoplasm] + Isethionic acid [cytoplasm] + Phosphate [cytoplasm]
   Genes: (tauA and tauB and tauC) or (ssuA and ssuB and ssuC)

189. KDO(2)-lipid IV A transport via ABC system (periplasm) (K2L4Aabcpp)
   ATP [cytoplasm] + H2O [cytoplasm] + KDO(2)-lipid IV(A) [cytoplasm] → ADP [cytoplasm] + H+ [cytoplasm] + Phosphate [cytoplasm] + KDO(2)-lipid IV(A) [periplasm]
   Genes: msbA

190. L-lactate reversible transport via proton symport (periplasm) (L-LACt2rpp)
   H+ [periplasm] + L-Lactate [periplasm] ⇌ H+ [cytoplasm] + L-Lactate [cytoplasm]
   Genes: lldP or glcA

191. L-alanyl-D-glutamate transport in via proton symport (periplasm) (LALADGLUtpp)
   L-alanine-D-glutamate [periplasm] + H+ [periplasm] → L-alanine-D-glutamate [cytoplasm] + H+ [cytoplasm]
   Genes: dtpA or dtpB or dtpC or dtpD

192. L-alanyl-L-glutamate transport in via proton symport (periplasm) (LALALGLUtpp)
   L-alanine-L-glutamate [periplasm] + H+ [periplasm] → L-alanine-L-glutamate [cytoplasm] + H+ [cytoplasm]
   Genes: dtpA or dtpB or dtpC or dtpD

193. L-leucine transport via ABC system (periplasm) (LEUabcpp)
   ATP [cytoplasm] + H2O [cytoplasm] + L-Leucine [periplasm] → ADP [cytoplasm] + H+ [cytoplasm] + L-Leucine [cytoplasm] + Phosphate [cytoplasm]
   Genes: (livF and livG and livH and livJ and livM) or (livF and livG and livH and livK and livM)

194. L-leucine reversible transport via proton symport (periplasm) (LEUt2rpp)
   H+ [periplasm] + L-Leucine [periplasm] ⇌ H+ [cytoplasm] + L-Leucine [cytoplasm]
   Genes: brnQ

195. Lipoate transport via proton symport (periplasm) (LIPOt2pp)
   H+ [periplasm] + Lipoate [periplasm] → H+ [cytoplasm] + Lipoate [cytoplasm]

196. L-Lyxose transport via proton symport (periplasm) (LYXt2pp)
   H+ [periplasm] + L-Lyxose [periplasm] → H+ [cytoplasm] + L-Lyxose [cytoplasm]
   Genes: rhaT

197. D-Malate transport via proton symport (2 H) (periplasm) (MALDt2_2pp)
   2 H+ [periplasm] + D-Malate [periplasm] → 2 H+ [cytoplasm] + D-Malate [cytoplasm]
   Genes: dctA

198. maltohexaose transport via ABC system (periplasm) (MALTHXabcpp)
   ATP [cytoplasm] + H2O [cytoplasm] + Maltohexaose [periplasm] → ADP [cytoplasm] + H+ [cytoplasm] + Maltohexaose [cytoplasm] + Phosphate [cytoplasm]
   Genes: malE and malF and malG and malK

199. maltopentaose transport via ABC system (periplasm) (MALTPTabcpp)
   ATP [cytoplasm] + H2O [cytoplasm] + Maltopentaose [periplasm] → ADP [cytoplasm] + H+ [cytoplasm] + Maltopentaose [cytoplasm] + Phosphate [cytoplasm]
   Genes: malE and malF and malG and malK

200. Maltotriose transport via ABC system (periplasm) (MALTTRabcpp), EC 3.6.3
   ATP [cytoplasm] + H2O [cytoplasm] + Maltotriose [periplasm] → ADP [cytoplasm] + H+ [cytoplasm] + Maltotriose [cytoplasm] + Phosphate [cytoplasm]
   Genes: malE and malF and malG and malK

201. maltotetraose transport via ABC system (periplasm) (MALTTTRabcpp), EC 3.6.3
   ATP [cytoplasm] + H2O [cytoplasm] + Maltotetraose [periplasm] → ADP [cytoplasm] + H+ [cytoplasm] + Maltotetraose [cytoplasm] + Phosphate [cytoplasm]
   Genes: malE and malF and malG and malK

202. maltose transport via ABC system (periplasm) (MALTabcpp), EC 3.6.3.19
   ATP [cytoplasm] + H2O [cytoplasm] + Maltose [periplasm] → ADP [cytoplasm] + H+ [cytoplasm] + Maltose [cytoplasm] + Phosphate [cytoplasm]
   Genes: malE and malF and malG and malK

203. maltose transport via PEP:Pyr PTS (periplasm) (MALTptspp)
   Phosphoenolpyruvate [cytoplasm] + Maltose [periplasm] → Maltose 6'-phosphate [cytoplasm] + Pyruvate [cytoplasm]
   Genes: crr and malX and ptsH and ptsI

204. Mannose-6-phosphate transport via phosphate antiport (periplasm) (MAN6Pt6_2pp)
   2 Phosphate [cytoplasm] + D-Mannose 6-phosphate [periplasm] → D-Mannose 6-phosphate [cytoplasm] + 2 Phosphate [periplasm]
   Genes: uhpT

205. 2-O-alpha-mannosyl-D-glycerate transport via PEP:Pyr PTS (periplasm) (MANGLYCptspp)
   Phosphoenolpyruvate [cytoplasm] + 2(alpha-D-Mannosyl)-D-glycerate [periplasm] → 2(alpha-D-Mannosyl-6-phosphate)-D-glycerate [cytoplasm] + Pyruvate [cytoplasm]
   Genes: mngA and ptsH and ptsI

206. D-mannose transport via PEP:Pyr PTS (periplasm) (MANptspp)
   Phosphoenolpyruvate [cytoplasm] + D-Mannose [periplasm] → D-Mannose 6-phosphate [cytoplasm] + Pyruvate [cytoplasm]
   Genes: manX and manY and manZ and ptsH and ptsI

207. Methanol reversible transport via diffusion (periplasm) (MEOHtrpp)
   Methanol [periplasm] ⇌ Methanol [cytoplasm]
   Genes: none (spontaneous)

208. D-methionine transport via ABC system (periplasm) (METDabcpp)
   ATP [cytoplasm] + H2O [cytoplasm] + D-Methionine [periplasm] → ADP [cytoplasm] + H+ [cytoplasm] + D-Methionine [cytoplasm] + Phosphate [cytoplasm]
   Genes: metI and metN and metQ

209. L-methionine S-oxide transport via ABC system (periplasm) (METSOX1abcpp)
   ATP [cytoplasm] + H2O [cytoplasm] + L-Methionine Sulfoxide [periplasm] → ADP [cytoplasm] + H+ [cytoplasm] + L-Methionine Sulfoxide [cytoplasm] + Phosphate [cytoplasm]

210. L-methionine R-oxide transport via ABC system (periplasm) (METSOX2abcpp)
   ATP [cytoplasm] + H2O [cytoplasm] + L-methionine-R-sulfoxide [periplasm] → ADP [cytoplasm] + H+ [cytoplasm] + L-methionine-R-sulfoxide [cytoplasm] + Phosphate [cytoplasm]

211. L-methionine transport via ABC system (periplasm) (METabcpp)
   ATP [cytoplasm] + H2O [cytoplasm] + L-Methionine [periplasm] → ADP [cytoplasm] + H+ [cytoplasm] + L-Methionine [cytoplasm] + Phosphate [cytoplasm]
   Genes: metI and metN and metQ

212. S-methylmethionine permease (periplasm) (MMETt2pp)
   H+ [periplasm] + S-Methyl-L-methionine [periplasm] → H+ [cytoplasm] + S-Methyl-L-methionine [cytoplasm]
   Genes: mmuP

213. mannitol transport via PEP:Pyr PTS (periplasm) (MNLptspp)
   Phosphoenolpyruvate [cytoplasm] + D-Mannitol [periplasm] → D-Mannitol 1-phosphate [cytoplasm] + Pyruvate [cytoplasm]
   Genes: mtlA and ptsH and ptsI

214. manganese (Mn+2) transport in via proton symport (periplasm) (MNt2pp)
   H+ [periplasm] + Mn2+ [periplasm] → H+ [cytoplasm] + Mn2+ [cytoplasm]
   Genes: mntH

215. methanesulfonate transport via ABC system (periplasm) (MSO3abcpp)
   ATP [cytoplasm] + H2O [cytoplasm] + methanesulfonate [periplasm] → ADP [cytoplasm] + H+ [cytoplasm] + methanesulfonate [cytoplasm] + Phosphate [cytoplasm]
   Genes: ssuA and ssuB and ssuC

216. Nicotinic acid uptake (periplasm) (NACtpp)
   Nicotinate [periplasm] → Nicotinate [cytoplasm]

217. NMN permease (periplasm) (NMNPtpp)
   NMN [periplasm] → NMN [cytoplasm]
   Genes: pnuC

218. NMN transport via NMN glycohydrolase (periplasm) (NMNt7pp), EC 3.2.2.14
   H2O [cytoplasm] + NMN [periplasm] → H+ [cytoplasm] + Nicotinamide [cytoplasm] + alpha-D-Ribose 5-phosphate [cytoplasm]

219. Orotate transport via proton symport (2 H) (periplasm) (OROTt2_2pp)
   2 H+ [periplasm] + Orotate [periplasm] → 2 H+ [cytoplasm] + Orotate [cytoplasm]
   Genes: dctA

220. phosphatidate transport via ABC system (n-C12:0, periplasm) (PA120abcpp)
   ATP [cytoplasm] + H2O [cytoplasm] + 1,2-didodecanoyl-sn-glycerol 3-phosphate [cytoplasm] → ADP [cytoplasm] + H+ [cytoplasm] + Phosphate [cytoplasm] + 1,2-didodecanoyl-sn-glycerol 3-phosphate [periplasm]
   Genes: msbA

221. phosphatidate transport via ABC system (n-C14:0, periplasm) (PA140abcpp)
   ATP [cytoplasm] + H2O [cytoplasm] + 1,2-ditetradecanoyl-sn-glycerol 3-phosphate [cytoplasm] → ADP [cytoplasm] + H+ [cytoplasm] + Phosphate [cytoplasm] + 1,2-ditetradecanoyl-sn-glycerol 3-phosphate [periplasm]
   Genes: msbA

222. phosphatidate transport via ABC system (n-C14:1, periplasm) (PA141abcpp)
   ATP [cytoplasm] + H2O [cytoplasm] + 1,2-ditetradec-7-enoyl-sn-glycerol 3-phosphate [cytoplasm] → ADP [cytoplasm] + H+ [cytoplasm] + Phosphate [cytoplasm] + 1,2-ditetradec-7-enoyl-sn-glycerol 3-phosphate [periplasm]
   Genes: msbA

223. phosphatidate transport via ABC system (n-C16:0, periplasm) (PA160abcpp)
   ATP [cytoplasm] + H2O [cytoplasm] + 1,2-dihexadecanoyl-sn-glycerol 3-phosphate [cytoplasm] → ADP [cytoplasm] + H+ [cytoplasm] + Phosphate [cytoplasm] + 1,2-dihexadecanoyl-sn-glycerol 3-phosphate [periplasm]
   Genes: msbA

224. phosphatidate transport via ABC system (n-C16:1, periplasm) (PA161abcpp)
   ATP [cytoplasm] + H2O [cytoplasm] + 1,2-dihexadec-9-enoyl-sn-glycerol 3-phosphate [cytoplasm] → ADP [cytoplasm] + H+ [cytoplasm] + Phosphate [cytoplasm] + 1,2-dihexadec-9-enoyl-sn-glycerol 3-phosphate [periplasm]
   Genes: msbA

225. phosphatidate transport via ABC system (n-C18:0, periplasm) (PA180abcpp)
   ATP [cytoplasm] + H2O [cytoplasm] + 1,2-dioctadecanoyl-sn-glycerol 3-phosphate [cytoplasm] → ADP [cytoplasm] + H+ [cytoplasm] + Phosphate [cytoplasm] + 1,2-dioctadecanoyl-sn-glycerol 3-phosphate [periplasm]
   Genes: msbA

226. phosphatidate transport via ABC system (n-C18:1, periplasm) (PA181abcpp)
   ATP [cytoplasm] + H2O [cytoplasm] + 1,2-dioctadec-11-enoyl-sn-glycerol 3-phosphate [cytoplasm] → ADP [cytoplasm] + H+ [cytoplasm] + Phosphate [cytoplasm] + 1,2-dioctadec-11-enoyl-sn-glycerol 3-phosphate [periplasm]
   Genes: msbA

227. phenylacetaldehyde reversible transport via proton symport (periplasm) (PACALDt2rpp)
   H+ [periplasm] + Phenylacetaldehyde [periplasm] ⇌ H+ [cytoplasm] + Phenylacetaldehyde [cytoplasm]

228. phosphatidylethanolamine transport via ABC system (n-C12:0, periplasm) (PE120abcpp)
   ATP [cytoplasm] + H2O [cytoplasm] + phosphatidylethanolamine (didodecanoyl, n-C12:0) [cytoplasm] → ADP [cytoplasm] + H+ [cytoplasm] + Phosphate [cytoplasm] + phosphatidylethanolamine (didodecanoyl, n-C12:0) [periplasm]
   Genes: msbA

229. phosphatidylethanolamine transport via ABC system (n-C14:0, periplasm) (PE140abcpp)
   ATP [cytoplasm] + H2O [cytoplasm] + phosphatidylethanolamine (ditetradecanoyl, n-C14:0) [cytoplasm] → ADP [cytoplasm] + H+ [cytoplasm] + Phosphate [cytoplasm] + phosphatidylethanolamine (ditetradecanoyl, n-C14:0) [periplasm]
   Genes: msbA

230. phosphatidylethanolamine transport via ABC system (n-C14:1, periplasm) (PE141abcpp)
   ATP [cytoplasm] + H2O [cytoplasm] + phosphatidylethanolamine (ditetradec-7-enoyl, n-C14:1) [cytoplasm] → ADP [cytoplasm] + H+ [cytoplasm] + Phosphate [cytoplasm] + phosphatidylethanolamine (ditetradec-7-enoyl, n-C14:1) [periplasm]
   Genes: msbA

231. phosphatidylethanolamine transport via ABC system (n-C16:0, periplasm) (PE160abcpp)
   ATP [cytoplasm] + H2O [cytoplasm] + phosphatidylethanolamine (dihexadecanoyl, n-C16:0) [cytoplasm] → ADP [cytoplasm] + H+ [cytoplasm] + Phosphate [cytoplasm] + phosphatidylethanolamine (dihexadecanoyl, n-C16:0) [periplasm]
   Genes: msbA

232. phosphatidylethanolamine transport via ABC system (n-C16:1, periplasm) (PE161abcpp)
   ATP [cytoplasm] + H2O [cytoplasm] + phosphatidylethanolamine (dihexadec-9enoyl, n-C16:1) [cytoplasm] → ADP [cytoplasm] + H+ [cytoplasm] + Phosphate [cytoplasm] + phosphatidylethanolamine (dihexadec-9enoyl, n-C16:1) [periplasm]
   Genes: msbA

233. phosphatidylethanolamine transport via ABC system (n-C18:0, periplasm) (PE180abcpp)
   ATP [cytoplasm] + H2O [cytoplasm] + phosphatidylethanolamine (dioctadecanoyl, n-C18:0) [cytoplasm] → ADP [cytoplasm] + H+ [cytoplasm] + Phosphate [cytoplasm] + phosphatidylethanolamine (dioctadecanoyl, n-C18:0) [periplasm]
   Genes: msbA

234. phosphatidylethanolamine transport via ABC system (n-C18:1, periplasm) (PE181abcpp)
   ATP [cytoplasm] + H2O [cytoplasm] + phosphatidylethanolamine (dioctadec-11-enoyl, n-C18:1) [cytoplasm] → ADP [cytoplasm] + H+ [cytoplasm] + Phosphate [cytoplasm] + phosphatidylethanolamine (dioctadec-11-enoyl, n-C18:1) [periplasm]
   Genes: msbA

235. phosphatidylglycerol transport via ABC system (n-C12:0, periplasm) (PG120abcpp)
   ATP [cytoplasm] + H2O [cytoplasm] + Phosphatidylglycerol (didodecanoyl, n-C12:0) [cytoplasm] → ADP [cytoplasm] + H+ [cytoplasm] + Phosphate [cytoplasm] + Phosphatidylglycerol (didodecanoyl, n-C12:0) [periplasm]
   Genes: msbA

236. phosphatidylglycerol transport via ABC system (n-C14:0, periplasm) (PG140abcpp)
   ATP [cytoplasm] + H2O [cytoplasm] + Phosphatidylglycerol (ditetradecanoyl, n-C14:0) [cytoplasm] → ADP [cytoplasm] + H+ [cytoplasm] + Phosphate [cytoplasm] + Phosphatidylglycerol (ditetradecanoyl, n-C14:0) [periplasm]
   Genes: msbA

237. phosphatidylglycerol transport via ABC system (n-C14:1, periplasm) (PG141abcpp)
   ATP [cytoplasm] + H2O [cytoplasm] + Phosphatidylglycerol (ditetradec-7-enoyl, n-C14:1) [cytoplasm] → ADP [cytoplasm] + H+ [cytoplasm] + Phosphate [cytoplasm] + Phosphatidylglycerol (ditetradec-7-enoyl, n-C14:1) [periplasm]
   Genes: msbA

238. phosphatidylglycerol transport via ABC system (n-C16:0, periplasm) (PG160abcpp)
   ATP [cytoplasm] + H2O [cytoplasm] + Phosphatidylglycerol (dihexadecanoyl, n-C16:0) [cytoplasm] → ADP [cytoplasm] + H+ [cytoplasm] + Phosphate [cytoplasm] + Phosphatidylglycerol (dihexadecanoyl, n-C16:0) [periplasm]
   Genes: msbA

239. phosphatidylglycerol transport via ABC system (n-C16:1, periplasm) (PG161abcpp)
   ATP [cytoplasm] + H2O [cytoplasm] + Phosphatidylglycerol (dihexadec-9-enoyl, n-C16:1) [cytoplasm] → ADP [cytoplasm] + H+ [cytoplasm] + Phosphate [cytoplasm] + Phosphatidylglycerol (dihexadec-9-enoyl, n-C16:1) [periplasm]
   Genes: msbA

240. phosphatidylglycerol transport via ABC system (n-C18:0, periplasm) (PG180abcpp)
   ATP [cytoplasm] + H2O [cytoplasm] + Phosphatidylglycerol (dioctadecanoyl, n-C18:0) [cytoplasm] → ADP [cytoplasm] + H+ [cytoplasm] + Phosphate [cytoplasm] + Phosphatidylglycerol (dioctadecanoyl, n-C18:0) [periplasm]
   Genes: msbA

241. phosphatidylglycerol transport via ABC system (n-C18:1, periplasm) (PG181abcpp)
   ATP [cytoplasm] + H2O [cytoplasm] + Phosphatidylglycerol (dioctadec-11-enoyl, n-C18:1) [cytoplasm] → ADP [cytoplasm] + H+ [cytoplasm] + Phosphate [cytoplasm] + Phosphatidylglycerol (dioctadec-11-enoyl, n-C18:1) [periplasm]
   Genes: msbA

242. phosphatidylglycerophosphate transport via ABC system (n-C12:0, periplasm) (PGP120abcpp)
   ATP [cytoplasm] + H2O [cytoplasm] + Phosphatidylglycerophosphate (didodecanoyl, n-C12:0) [cytoplasm] → ADP [cytoplasm] + H+ [cytoplasm] + Phosphate [cytoplasm] + Phosphatidylglycerophosphate (didodecanoyl, n-C12:0) [periplasm]
   Genes: msbA

243. phosphatidylglycerophosphate transport via ABC system (n-C14:0, periplasm) (PGP140abcpp)
   ATP [cytoplasm] + H2O [cytoplasm] + Phosphatidylglycerophosphate (ditetradecanoyl, n-C14:0) [cytoplasm] → ADP [cytoplasm] + H+ [cytoplasm] + Phosphate [cytoplasm] + Phosphatidylglycerophosphate (ditetradecanoyl, n-C14:0) [periplasm]
   Genes: msbA

244. phosphatidylglycerophosphate transport via ABC system (n-C14:1, periplasm) (PGP141abcpp)
   ATP [cytoplasm] + H2O [cytoplasm] + Phosphatidylglycerophosphate (ditetradec-7-enoyl, n-C14:1) [cytoplasm] → ADP [cytoplasm] + H+ [cytoplasm] + Phosphate [cytoplasm] + Phosphatidylglycerophosphate (ditetradec-7-enoyl, n-C14:1) [periplasm]
   Genes: msbA

245. phosphatidylglycerophosphate transport via ABC system (n-C16:0, periplasm) (PGP160abcpp)
   ATP [cytoplasm] + H2O [cytoplasm] + Phosphatidylglycerophosphate (dihexadecanoyl, n-C16:0) [cytoplasm] → ADP [cytoplasm] + H+ [cytoplasm] + Phosphate [cytoplasm] + Phosphatidylglycerophosphate (dihexadecanoyl, n-C16:0) [periplasm]
   Genes: msbA

246. phosphatidylglycerophosphate transport via ABC system (n-C16:1, periplasm) (PGP161abcpp)
   ATP [cytoplasm] + H2O [cytoplasm] + Phosphatidylglycerophosphate (dihexadec-9-enoyl, n-C16:1) [cytoplasm] → ADP [cytoplasm] + H+ [cytoplasm] + Phosphate [cytoplasm] + Phosphatidylglycerophosphate (dihexadec-9-enoyl, n-C16:1) [periplasm]
   Genes: msbA

247. phosphatidylglycerophosphate transport via ABC system (n-C18:0, periplasm) (PGP180abcpp)
   ATP [cytoplasm] + H2O [cytoplasm] + Phosphatidylglycerophosphate (dioctadecanoyl, n-C18:0) [cytoplasm] → ADP [cytoplasm] + H+ [cytoplasm] + Phosphate [cytoplasm] + Phosphatidylglycerophosphate (dioctadecanoyl, n-C18:0) [periplasm]
   Genes: msbA

248. phosphatidylglycerophosphate transport via ABC system (n-C18:1, periplasm) (PGP181abcpp)
   ATP [cytoplasm] + H2O [cytoplasm] + Phosphatidylglycerophosphate (dioctadec-11-enoyl, n-C18:1) [cytoplasm] → ADP [cytoplasm] + H+ [cytoplasm] + Phosphate [cytoplasm] + Phosphatidylglycerophosphate (dioctadec-11-enoyl, n-C18:1) [periplasm]
   Genes: msbA

249. protoheme transport via ABC system (periplasm) (PHEMEabcpp), EC 3.6.3.41
   ATP [cytoplasm] + H2O [cytoplasm] + Protoheme [cytoplasm] → ADP [cytoplasm] + H+ [cytoplasm] + Phosphate [cytoplasm] + Protoheme [periplasm]
   Genes: ccmA and ccmB and ccmC and ccmD and ccmE

250. L-phenylalanine reversible transport via proton symport (periplasm) (PHEt2rpp)
   H+ [periplasm] + L-Phenylalanine [periplasm] ⇌ H+ [cytoplasm] + L-Phenylalanine [cytoplasm]
   Genes: yddG or aroP or pheP

251. Pantothenate sodium symporter (periplasm) (PNTOt4pp)
   Sodium [periplasm] + (R)-Pantothenate [periplasm] → Sodium [cytoplasm] + (R)-Pantothenate [cytoplasm]
   Genes: panF

252. propanal transport via channel (periplasm) (PPALtpp)
   Propanal [cytoplasm] ⇌ Propanal [periplasm]

253. Na+/Propionate symporter (periplasm) (PPAt4pp)
   Sodium [periplasm] + Propionate (n-C3:0) [periplasm] → Sodium [cytoplasm] + Propionate (n-C3:0) [cytoplasm]
   Genes: putP

254. 3-phenylpropionate transport via proton symport, reversible (periplasm) (PPPNt2rpp)
   H+ [periplasm] + Phenylpropanoate [periplasm] ⇌ H+ [cytoplasm] + Phenylpropanoate [cytoplasm]
   Genes: hcaT

255. L-Prolinylglycine (Pro-Gly) transport via ABC system (periplasm) (PROGLYabcpp)
   ATP [cytoplasm] + H2O [cytoplasm] + L-Prolinylglycine [periplasm] → ADP [cytoplasm] + H+ [cytoplasm] + Phosphate [cytoplasm] + L-Prolinylglycine [cytoplasm]
   Genes: dppA and dppB and dppC and dppD and dppF

256. L-proline transport via ABC system (periplasm) (PROabcpp)
   ATP [cytoplasm] + H2O [cytoplasm] + L-Proline [periplasm] → ADP [cytoplasm] + H+ [cytoplasm] + Phosphate [cytoplasm] + L-Proline [cytoplasm]
   Genes: proV and proW and proX

257. L-proline reversible transport via proton symport (periplasm) (PROt2rpp)
   H+ [periplasm] + L-Proline [periplasm] ⇌ H+ [cytoplasm] + L-Proline [cytoplasm]
   Genes: proP

258. Na+/Proline-L symporter (periplasm) (PROt4pp)
   Sodium [periplasm] + L-Proline [periplasm] → Sodium [cytoplasm] + L-Proline [cytoplasm]
   Genes: putP

259. psicoselysine transport via proton symport (periplasm) (PSCLYSt2pp)
   H+ [periplasm] + psicoselysine [periplasm] → H+ [cytoplasm] + psicoselysine [cytoplasm]
   Genes: frlA

260. putrescine transport via ABC system (periplasm) (PTRCabcpp), EC 3.6.3.31
   ATP [cytoplasm] + H2O [cytoplasm] + Putrescine [periplasm] → ADP [cytoplasm] + H+ [cytoplasm] + Phosphate [cytoplasm] + Putrescine [cytoplasm]
   Genes: (potF and potG and potH and potI) or (potA and potB and potC and potD) or (ydcS and ydcT and ydcU and ydcV)

261. putrescine/ornithine antiporter (periplasm) (PTRCORNt7pp)
   Ornithine [cytoplasm] + Putrescine [periplasm] ⇌ Putrescine [cytoplasm] + Ornithine [periplasm]
   Genes: potE

262. arginine/ornithine antiporter (periplasm) (ARGORNt7pp)
   Ornithine [cytoplasm] + L-Arginine [periplasm] ⇌ L-Arginine [cytoplasm] + Ornithine [periplasm]
   Genes: ydgI

263. Arginine/agmatine antiport (periplasm) (ARGAGMt7pp)
   Agmatine [cytoplasm] + L-Arginine [periplasm] ⇌ L-Arginine [cytoplasm] + Agmatine [periplasm]
   Genes: adiC

264. L-arginine transport out via proton antiport (cytoplasm to periplasm) (ARGt3pp)
   L-Arginine [cytoplasm] + H+ [periplasm] → H+ [cytoplasm] + L-Arginine [periplasm]
   Genes: argO

265. L-arginine transport via ABC system (periplasm) (ARGabcpp), EC 3.6.3.21
   ATP [cytoplasm] + H2O [cytoplasm] + L-Arginine [periplasm] → ADP [cytoplasm] + L-Arginine [cytoplasm] + H+ [cytoplasm] + Phosphate [cytoplasm]
   Genes: (argT and hisM and hisP and hisQ) or (artI and artJ and artM and artP and artQ)

266. ornithine transport via ABC system (periplasm) (ORNabcpp), EC 3.6.3.21
   ATP [cytoplasm] + H2O [cytoplasm] + Ornithine [periplasm] → ADP [cytoplasm] + H+ [cytoplasm] + Ornithine [cytoplasm] + Phosphate [cytoplasm]
   Genes: argT and hisM and hisP and hisQ

267. putrescine transport in via proton symport (PTRCt2pp)
   H+ [periplasm] + Putrescine [periplasm] → H+ [cytoplasm] + Putrescine [cytoplasm]
   Genes: puuP or potE

268. pyridoxamine import (PYDAMtpp)
   Pyridoxamine [periplasm] → Pyridoxamine [cytoplasm]

269. pyridoxine import (PYDXNtpp)
   Pyridoxine [periplasm] → Pyridoxine [cytoplasm]

270. pyridoxal import (PYDXtpp)
   Pyridoxal [periplasm] → Pyridoxal [cytoplasm]

271. Quinate transport (periplasm) (QUIN2tpp)
   Quinate [periplasm] ⇌ Quinate [cytoplasm]

272. D-ribose transport via ABC system (periplasm) (RIBabcpp), EC 3.6.3.17
   ATP [cytoplasm] + H2O [cytoplasm] + D-Ribose [periplasm] → ADP [cytoplasm] + H+ [cytoplasm] + Phosphate [cytoplasm] + D-Ribose [cytoplasm]
   Genes: (yjfF and ytfQ and ytfR and ytfT) or (rbsA and rbsB and rbsC and rbsD) or (alsA and alsB and alsC)

273. L-rhamnose transport via proton symport (periplasm) (RMNtpp)
   H+ [periplasm] + L-Rhamnose [periplasm] → H+ [cytoplasm] + L-Rhamnose [cytoplasm]
   Genes: rhaT

274. D-sorbitol transport via PEP:Pyr PTS (periplasm) (SBTptspp)
   Phosphoenolpyruvate [cytoplasm] + D-Sorbitol [periplasm] → Pyruvate [cytoplasm] + D-Sorbitol 6-phosphate [cytoplasm]
   Genes: ptsH and ptsI and srlA and srlB and srlE

275. L-serine reversible transport via proton symport (periplasm) (SERt2rpp)
   H+ [periplasm] + L-Serine [periplasm] ⇌ H+ [cytoplasm] + L-Serine [cytoplasm]
   Genes: sdaC or tdcC

276. L-serine via sodium symport (periplasm) (SERt4pp)
   Sodium [periplasm] + L-Serine [periplasm] → Sodium [cytoplasm] + L-Serine [cytoplasm]
   Genes: sstT

277. shikimate transport in via proton symport (periplasm) (SKMt2pp)
   H+ [periplasm] + Shikimate [periplasm] → H+ [cytoplasm] + Shikimate [cytoplasm]
   Genes: shiA

278. sucrose transport via PEP:Pyr  (periplasm) (SUCptspp)
   Phosphoenolpyruvate [cytoplasm] + Sucrose [periplasm] → Pyruvate [cytoplasm] + Sucrose 6-phosphate [cytoplasm]
   Genes: crr and murP and ptsH and ptsI

279. sulfoacetate transport via ABC system (periplasm) (SULFACabcpp)
   ATP [cytoplasm] + H2O [cytoplasm] + sulfoacetate [periplasm] → ADP [cytoplasm] + H+ [cytoplasm] + Phosphate [cytoplasm] + sulfoacetate [cytoplasm]
   Genes: ssuA and ssuB and ssuC

280. D-tartrate transport via proton symport (3 H) (periplasm) (TARTt2_3pp)
   3 H+ [periplasm] + D-tartrate [periplasm] → 3 H+ [cytoplasm] + D-tartrate [cytoplasm]
   Genes: dcuB

281. taurine transport via ABC system (periplasm) (TAURabcpp), EC 3.6.3.36
   ATP [cytoplasm] + H2O [cytoplasm] + Taurine [periplasm] → ADP [cytoplasm] + H+ [cytoplasm] + Phosphate [cytoplasm] + Taurine [cytoplasm]
   Genes: tauA and tauB and tauC

282. thiol:disulfide reductase (DsbC) (TDSR1)
   fused thiol:disulfide interchange protein (reduced) [cytoplasm] + protein disulfide isomerase II (oxidized) [periplasm] → fused thiol:disulfide interchange protein (oxidized) [cytoplasm] + protein disulfide isomerase II (reduced) [periplasm]
   Genes: dsbC and dsbD

283. thiol:disulfide reductase (DsbG) (TDSR2)
   fused thiol:disulfide interchange protein (reduced) [cytoplasm] + periplasmic disulfide isomerase/thiol-disulphide oxidase (oxidized) [periplasm] → fused thiol:disulfide interchange protein (oxidized) [cytoplasm] + periplasmic disulfide isomerase/thiol-disulphide oxidase (reduced) [periplasm]
   Genes: dsbD and dsbG

284. thymidine transport in via proton symport (periplasm) (THMDt2pp)
   H+ [periplasm] + Thymidine [periplasm] → H+ [cytoplasm] + Thymidine [cytoplasm]
   Genes: nupC or nupG

285. thymidine transport in via proton symport, reversible (periplasm) (THMDt2rpp)
   H+ [periplasm] + Thymidine [periplasm] ⇌ H+ [cytoplasm] + Thymidine [cytoplasm]
   Genes: xapB

286. thiamine transport via ABC system (periplasm) (THMabcpp)
   ATP [cytoplasm] + H2O [cytoplasm] + Thiamin [periplasm] → ADP [cytoplasm] + H+ [cytoplasm] + Phosphate [cytoplasm] + Thiamin [cytoplasm]
   Genes: thiB and thiP and thiQ

287. thymine transport out via proton antiport (periplasm) (THYMt3pp)
   Thymine [cytoplasm] + H+ [periplasm] → H+ [cytoplasm] + Thymine [periplasm]

288. trehalose transport via PEP:Pyr PTS (periplasm) (TREptspp), EC 2.7.1.69
   Phosphoenolpyruvate [cytoplasm] + Trehalose [periplasm] → Pyruvate [cytoplasm] + alpha,alpha'-Trehalose 6-phosphate [cytoplasm]
   Genes: crr and ptsH and ptsI and treB

289. L-tryptophan reversible transport via proton symport (periplasm) (TRPt2rpp)
   H+ [periplasm] + L-Tryptophan [periplasm] ⇌ H+ [cytoplasm] + L-Tryptophan [cytoplasm]
   Genes: mtr or tnaB or yddG or aroP

290. L-tyrosine reversible transport via proton symport (periplasm) (TYRt2rpp)
   H+ [periplasm] + L-Tyrosine [periplasm] ⇌ H+ [cytoplasm] + L-Tyrosine [cytoplasm]
   Genes: yddG or tyrP or aroP or pheP

291. uracil transport in via proton symport (periplasm) (URAt2pp)
   H+ [periplasm] + Uracil [periplasm] → H+ [cytoplasm] + Uracil [cytoplasm]
   Genes: uraA

292. uracil transport in via proton symport, reversible (periplasm) (URAt2rpp)
   H+ [periplasm] + Uracil [periplasm] ⇌ H+ [cytoplasm] + Uracil [cytoplasm]
   Genes: rutG

293. Urea transport via facilitate diffusion (periplasm) (UREAtpp)
   Urea [periplasm] ⇌ Urea [cytoplasm]
   Genes: glpF

294. uridine transport in via proton symport (periplasm) (URIt2pp)
   H+ [periplasm] + Uridine [periplasm] → H+ [cytoplasm] + Uridine [cytoplasm]
   Genes: nupC or nupG

295. uridine transport in via proton symport, reversible (periplasm) (URIt2rpp)
   H+ [periplasm] + Uridine [periplasm] ⇌ H+ [cytoplasm] + Uridine [cytoplasm]
   Genes: xapB

296. L-valine transport via ABC system (periplasm) (VALabcpp)
   ATP [cytoplasm] + H2O [cytoplasm] + L-Valine [periplasm] → ADP [cytoplasm] + H+ [cytoplasm] + Phosphate [cytoplasm] + L-Valine [cytoplasm]
   Genes: livF and livG and livH and livJ and livM

297. L-valine reversible transport via proton symport (periplasm) (VALt2rpp)
   H+ [periplasm] + L-Valine [periplasm] ⇌ H+ [cytoplasm] + L-Valine [cytoplasm]
   Genes: brnQ or (ygaH and ygaZ)

298. xanthine transport in via proton symport (periplasm) (XANt2pp)
   H+ [periplasm] + Xanthine [periplasm] → H+ [cytoplasm] + Xanthine [cytoplasm]
   Genes: xanP or xanQ

299. xanthine reversible transport (periplasm) (XANtpp)
   Xanthine [periplasm] ⇌ Xanthine [cytoplasm]

300. Xanthosine transport via proton symport (periplasm) (XTSNt2rpp)
   H+ [periplasm] + Xanthosine [periplasm] ⇌ H+ [cytoplasm] + Xanthosine [cytoplasm]
   Genes: xapB

301. L-xylulose transport in via proton symport (periplasm) (XYLUt2pp)
   H+ [periplasm] + L-Xylulose [periplasm] → H+ [cytoplasm] + L-Xylulose [cytoplasm]
   Genes: yiaM and yiaN and yiaO

302. D-xylose transport via ABC system (periplasm) (XYLabcpp)
   ATP [cytoplasm] + H2O [cytoplasm] + D-Xylose [periplasm] → ADP [cytoplasm] + H+ [cytoplasm] + Phosphate [cytoplasm] + D-Xylose [cytoplasm]
   Genes: xylF and xylG and xylH

303. D-xylose transport in via proton symport (periplasm) (XYLt2pp)
   H+ [periplasm] + D-Xylose [periplasm] → H+ [cytoplasm] + D-Xylose [cytoplasm]
   Genes: xylE

304. L-arabinose transport via ABC system (periplasm) (ARBabcpp), EC 3.6.3.17
   ATP [cytoplasm] + H2O [cytoplasm] + L-Arabinose [periplasm] → ADP [cytoplasm] + L-Arabinose [cytoplasm] + H+ [cytoplasm] + Phosphate [cytoplasm]
   Genes: araF and araG and araH

305. L-arabinose transport via proton symport (periplasm) (ARBt2rpp)
   L-Arabinose [periplasm] + H+ [periplasm] ⇌ L-Arabinose [cytoplasm] + H+ [cytoplasm]
   Genes: araE

306. L-arabinose transport via proton antiport (periplasm) (ARBt3ipp)
   L-Arabinose [cytoplasm] + H+ [periplasm] → H+ [cytoplasm] + L-Arabinose [periplasm]
   Genes: ydeA

307. Lysine/Cadaverine antiporter (periplasm) (CADVtpp)
   1,5-Diaminopentane [cytoplasm] + H+ [periplasm] + L-Lysine [periplasm] → H+ [cytoplasm] + L-Lysine [cytoplasm] + 1,5-Diaminopentane [periplasm]
   Genes: cadB

308. L-lysine transport out via proton antiport (cytoplasm to periplasm) (LYSt3pp)
   L-Lysine [cytoplasm] + H+ [periplasm] → H+ [cytoplasm] + L-Lysine [periplasm]
   Genes: argO

309. L-lysine transport via ABC system (periplasm) (LYSabcpp), EC 3.6.3.21
   ATP [cytoplasm] + H2O [cytoplasm] + L-Lysine [periplasm] → ADP [cytoplasm] + H+ [cytoplasm] + L-Lysine [cytoplasm] + Phosphate [cytoplasm]
   Genes: argT and hisM and hisP and hisQ

310. L-lysine transport in via proton symport (periplasm) (LYSt2pp)
   H+ [periplasm] + L-Lysine [periplasm] → H+ [cytoplasm] + L-Lysine [cytoplasm]
   Genes: lysP

311. D-carnitine transport via ABC system (periplasm) (CRNDabcpp)
   ATP [cytoplasm] + H2O [cytoplasm] + D-Carnitine [periplasm] → ADP [cytoplasm] + D-Carnitine [cytoplasm] + H+ [cytoplasm] + Phosphate [cytoplasm]
   Genes: proV and proW and proX

312. D-carnitine outward transport (H+ antiport) (CRNDt2rpp)
   D-Carnitine [periplasm] + H+ [periplasm] ⇌ D-Carnitine [cytoplasm] + H+ [cytoplasm]
   Genes: proP

313. L-carnitine/D-carnitine antiporter (periplasm) (CRNt8pp)
   D-Carnitine [cytoplasm] + L-Carnitine [periplasm] → L-Carnitine [cytoplasm] + D-Carnitine [periplasm]
   Genes: caiT

314. L-cysteine export via ABC system (cytoplasm to periplasm) (CYSabc2pp), EC 3.6.3.21
   ATP [cytoplasm] + L-Cysteine [cytoplasm] + H2O [cytoplasm] → ADP [cytoplasm] + H+ [cytoplasm] + Phosphate [cytoplasm] + L-Cysteine [periplasm]
   Genes: cydC and cydD

315. L-cysteine uptake via ABC system (periplasm) (CYSabcpp), EC 3.6.3.21
   ATP [cytoplasm] + H2O [cytoplasm] + L-Cysteine [periplasm] → ADP [cytoplasm] + L-Cysteine [cytoplasm] + H+ [cytoplasm] + Phosphate [cytoplasm]

316. L-cysteine export via facilitated transport (CYStpp)
   L-Cysteine [cytoplasm] → L-Cysteine [periplasm]
   Genes: eamB or eamA

317. formate transport via proton symport (uptake only, periplasm) (FORt2pp)
   Formate [periplasm] + H+ [periplasm] → Formate [cytoplasm] + H+ [cytoplasm]
   Genes: focA or focB

318. formate transport via diffusion (cytoplasm to periplasm) (FORtppi)
   Formate [cytoplasm] → Formate [periplasm]
   Genes: focA or focB

319. glutathione export via ABC system (cytoplasm to periplasm) (GTHRDabc2pp)
   ATP [cytoplasm] + Reduced glutathione [cytoplasm] + H2O [cytoplasm] → ADP [cytoplasm] + H+ [cytoplasm] + Phosphate [cytoplasm] + Reduced glutathione [periplasm]
   Genes: cydC and cydD

320. Reduced glutathione via ABC system (periplasm) (GTHRDabcpp)
   ATP [cytoplasm] + H2O [cytoplasm] + Reduced glutathione [periplasm] → ADP [cytoplasm] + Reduced glutathione [cytoplasm] + H+ [cytoplasm] + Phosphate [cytoplasm]
   Genes: gsiA and gsiB and gsiC and gsiD

321. Indole transport via proton symport, irreversible (periplasm) (INDOLEt2pp)
   H+ [cytoplasm] + Indole [cytoplasm] → H+ [periplasm] + Indole [periplasm]
   Genes: (acrE and acrF) and tolC

322. Indole transport via proton symport, reversible (periplasm) (INDOLEt2rpp)
   H+ [periplasm] + Indole [periplasm] ⇌ H+ [cytoplasm] + Indole [cytoplasm]
   Genes: mtr

323. Lactose transport via proton aniport (periplasm) (LCTSt3ipp)
   Lactose [cytoplasm] + H+ [periplasm] → H+ [cytoplasm] + Lactose [periplasm]
   Genes: setB or setA or ydeA

324. Lactose transport via proton symport (periplasm) (LCTStpp)
   H+ [periplasm] + Lactose [periplasm] ⇌ H+ [cytoplasm] + Lactose [cytoplasm]
   Genes: lacY

325. melibiose transport in via symport (periplasm) (MELIBt2pp)
   H+ [periplasm] + Melibiose [periplasm] → H+ [cytoplasm] + Melibiose [cytoplasm]
   Genes: melB

326. melibiose transport in via antiport (periplasm) (MELIBt3ipp)
   Melibiose [cytoplasm] + H+ [periplasm] → H+ [cytoplasm] + Melibiose [periplasm]
   Genes: ydeA

327. spermidine transport via ABC system (periplasm) (SPMDabcpp), EC 3.6.3.31
   ATP [cytoplasm] + H2O [cytoplasm] + Spermidine [periplasm] → ADP [cytoplasm] + H+ [cytoplasm] + Phosphate [cytoplasm] + Spermidine [cytoplasm]
   Genes: (potA and potB and potC and potD) or (ydcS and ydcT and ydcU and ydcV)

328. spermidine transport out via proton antiport (periplasm) (SPMDt3pp)
   Spermidine [cytoplasm] + H+ [periplasm] → H+ [cytoplasm] + Spermidine [periplasm]
   Genes: mdtI and mdtJ

329. L-threonine transport via ABC system (periplasm) (THRabcpp)
   ATP [cytoplasm] + H2O [cytoplasm] + L-Threonine [periplasm] → ADP [cytoplasm] + H+ [cytoplasm] + Phosphate [cytoplasm] + L-Threonine [cytoplasm]
   Genes: livF and livG and livH and livJ and livM

330. L-threonine efflux transport via proton antiport (periplasm) (THRt2pp)
   L-Threonine [cytoplasm] + H+ [periplasm] → H+ [cytoplasm] + L-Threonine [periplasm]
   Genes: rhtA or rhtC

331. L-threonine reversible transport via proton symport (periplasm) (THRt2rpp)
   H+ [periplasm] + L-Threonine [periplasm] ⇌ H+ [cytoplasm] + L-Threonine [cytoplasm]
   Genes: tdcC

332. L-threonine  via sodium symport (periplasm) (THRt4pp)
   Sodium [periplasm] + L-Threonine [periplasm] → Sodium [cytoplasm] + L-Threonine [cytoplasm]
   Genes: sstT